A KEGG organism pathway
Organism: Haloarcula marismortui ATCC 43049 (Prokaryotes > Archaea > Methanobacteriota > Haloarcula)
Derived from the reference map by orthology, which does not show that the pathway is active here.

[Reactions]
L-Glutamate => gamma-L-Glutamyl-L-cysteine. ATP + L-Glutamate + L-Cysteine <=> ADP + Orthophosphate + gamma-L-Glutamyl-L-cysteine (R00894, EC 6.3.2.2). Catalysed by glutamate---cysteine ligase / carboxylate-amine ligase: gcs2 (rrnAC0866).
NADP+ => NADPH. Isocitrate + NADP+ <=> 2-Oxoglutarate + CO2 + NADPH + H+ (R00267, EC 1.1.1.42). Catalysed by isocitrate dehydrogenase: icd (rrnAC3419).
NADP+ => NADPH. 6-Phospho-D-gluconate + NADP+ <=> D-Ribulose 5-phosphate + CO2 + NADPH + H+ (R01528, EC 1.1.1.44). Catalysed by 6-phosphogluconate dehydrogenase: gnd (rrnAC2180).
Putrescine => Spermidine. S-Adenosylmethioninamine + Putrescine <=> 5'-Methylthioadenosine + Spermidine (R01920, EC 2.5.1.16). Catalysed by spermidine synthase: speE (rrnB0070).
Bis-gamma-glutamylcystine => gamma-L-Glutamyl-L-cysteine. 2 gamma-L-Glutamyl-L-cysteine + NADP+ <=> Bis-gamma-glutamylcystine + NADPH + H+ (R02742, EC 1.8.1.13). Catalysed by bis-gamma-glutamylcystine reductase: lpdA1 (rrnAC3381).
Cadaverine => Aminopropylcadaverine. S-Adenosylmethioninamine + Cadaverine <=> 5'-Methylthioadenosine + Aminopropylcadaverine (R08359, EC 2.5.1.16). Catalysed by spermidine synthase: speE.

The pathway described above: Glutathione metabolism - Haloarcula marismortui ATCC 43049
KEGG pathway hma00480
Class: Metabolism > Metabolism of other amino acids
